Glycine, serine and threonine metabolism in Azospira oryzae (strain ATCC BAA-33 / DSM 13638 / PS)
Subsystem of Path2Models BMID000000140236, a genome-scale metabolic model of Azospira oryzae (strain ATCC BAA-33 / DSM 13638 / PS). It holds 29 reactions and 49 genes.
The model assigns no subsystems; reactions are grouped by the KEGG pathway of their KEGG reaction, so a group may be only a fragment of its pathway. Arrows are two-way because the pipeline did not curate directions.

- H2O + L-cystathionine dizwitterion <=> homocysteine zwitterion + L-serine in the intracellular. L-serine hydro-lyase (adding homocysteine; L-cystathionine-forming) (EC 4.2.1.22), encoded by Dsui_2043 or MetaCyc_GHAS_1954_MONOMER or MetaCyc_GHAS_2043_MONOMER or MetaCyc_GHAS_2520_MONOMER or MetaCyc_GHAS_3207_MONOMER.
- homocysteine zwitterion + betaine <=> N,N-dimethylglycine zwitterion + L-methionine zwitterion in the intracellular. Trimethylaminoacetate:L-homosysteine S-methyltransferase (EC 2.1.1.5), encoded by Dsui_0779.
- H2O + O-phospho-L-serine <=> L-serine + phosphate in the intracellular. O-phospho-L-serine phosphohydrolase (EC 3.1.3.2, 3.1.3.26, 3.1.3.3, 3.1.3.8), encoded by Dsui_0761 or Dsui_2379 or MetaCyc_GHAS_761_MONOMER or MetaCyc_GHAS_2378_MONOMER.
- (6R)-5,10-methylenetetrahydrofolate + H2O + glycine <=> L-serine + (6S)-5,6,7,8-tetrahydrofolate in the intracellular. 5,10-Methylenetetrahydrofolate:glycine hydroxymethyltransferase (EC 2.1.2.1), encoded by Dsui_1265 or Dsui_2254 or Dsui_2735 or MetaCyc_GHAS_1265_MONOMER.
- NH4(+) + pyruvate <=> L-serine in the intracellular. L-serine ammonia-lyase (EC 4.2.1.13, 4.3.1.15, 4.3.1.17, 4.3.1.19), encoded by Dsui_0728.
- H(+) + CMP + 3-sn-phosphatidyl-L-serine <=> a CDP-diacylglycerol + L-serine in the intracellular. CDP-diacylglycerol:L-serine 3-phosphatidyltransferase (EC 2.7.8.8), encoded by Dsui_3525 or MetaCyc_GHAS_1041_MONOMER or MetaCyc_GHAS_1493_MONOMER or MetaCyc_GHAS_3525_MONOMER.
- H2O + D-glyceraldehyde 3-phosphate + L-tryptophan zwitterion <=> L-serine + (1S,2R)-1-C-(indol-3-yl)glycerol 3-phosphate(2-) in the intracellular. L-serine hydro-lyase [adding 1-C-(indol-3-yl)glycerol 3-phosphate; L-tryptophan and glyceraldehyde-3-phosphate-forming] (EC 4.2.1.20), encoded by Dsui_1054 or Dsui_3191 or Dsui_3192 or MetaCyc_GHAS_3191_MONOMER.
- H2O + L-cysteine zwitterion <=> H(+) + L-serine + hydrogen sulfide in the intracellular. L-serine hydro-lyase (adding hydrogen sulfide, L-cysteine-forming) (EC 4.2.1.22, 4.4.1.1), encoded by Dsui_2043.
- L-serine + glyoxylate <=> glycine + 3-hydroxypyruvate in the intracellular. L-Serine:glyoxylate aminotransferase (EC 2.6.1.45), encoded by Dsui_1265 or Dsui_2254.
- CO(2) + S(8)-aminomethyldihydrolipoylprotein <=> glycine + lipoylprotein in the intracellular. glycine:lipoylprotein oxidoreductase (decarboxylating and acceptor-aminomethylating) (EC 1.4.4.2), encoded by Dsui_2737.
- H(+) + NADH(2-) + lipoylprotein <=> dihydrolipoylprotein + NAD(+) in the intracellular. dihydrolipoylprotein:NAD+ oxidoreductase (EC 1.8.1.4), encoded by Dsui_1576 or Dsui_2219.
- NH4(+) + dihydrolipoylprotein + (6R)-5,10-methylenetetrahydrofolate <=> (6S)-5,6,7,8-tetrahydrofolate + S(8)-aminomethyldihydrolipoylprotein in the intracellular. S-aminomethyldihydrolipoylprotein:(6S)-tetrahydrofolate aminomethyltransferase (ammonia-forming) (EC 2.1.2.10), encoded by Dsui_2735 or Dsui_1265 or Dsui_2254.
- H(+) + NADH(2-) + 3-hydroxypyruvate <=> D-glycerate + NAD(+) in the intracellular. D-Glycerate:NAD+ 2-oxidoreductase (EC 1.1.1.26, 1.1.1.29, 1.1.1.79, 1.1.1.81), encoded by Dsui_0124 or Dsui_3421.
- H(+) + 3-hydroxypyruvate + NADPH <=> D-glycerate + NADP(+) in the intracellular. D-Glycerate:NADP+ 2-oxidoreductase (EC 1.1.1.79, 1.1.1.81, 1.1.1.92), encoded by Dsui_3421 or Dsui_0124 or MetaCyc_GHAS_3420_MONOMER.
- H(+) + 2-phospho-D-glycerate + ADP <=> D-glycerate + ATP in the intracellular. ATP:(R)-glycerate 2-phosphotransferase (EC 2.7.1.165, 2.7.1.31), encoded by MetaCyc_GHAS_3420_MONOMER.
- H(+) + 3-phospho-D-glycerate + ADP <=> D-glycerate + ATP in the intracellular. ATP:(R)-glycerate 3-phosphotransferase (EC 2.7.1.31), encoded by MetaCyc_GHAS_3420_MONOMER.
- H(+) + 4-phosphonato-L-aspartic acid(2-) + NADPH <=> L-aspartate 4-semialdehyde + NADP(+) + phosphate in the intracellular. L-Aspartate-4-semialdehyde:NADP+ oxidoreductase (phosphorylating) (EC 1.2.1.11), encoded by Dsui_3197 or MetaCyc_GHAS_3196_MONOMER.
- H(+) + NADH(2-) + L-aspartate 4-semialdehyde <=> L-homoserine zwitterion + NAD(+) in the intracellular. L-Homoserine:NAD+ oxidoreductase (EC 1.1.1.3), encoded by Dsui_2907.
- H(+) + O-phosphonato-L-homoserine(2-) + ADP <=> ATP + L-homoserine zwitterion in the intracellular. ATP:L-homoserine O-phosphotransferase (EC 2.7.1.39), encoded by Dsui_0456 or Dsui_0761 or MetaCyc_GHAS_2765_MONOMER.
- H(+) + L-aspartate 4-semialdehyde + NADPH <=> L-homoserine zwitterion + NADP(+) in the intracellular. L-homoserine:NADP+ oxidoreductase (EC 1.1.1.3), encoded by Dsui_2907 or MetaCyc_GHAS_2906_MONOMER.
- 2 H(+) + NADH(2-) + L-2-amino-3-oxobutanoate <=> L-threonine zwitterion + NAD(+) in the intracellular. L-threonine:NAD+ oxidoreductase (EC 1.1.1.103), encoded by MetaCyc_GHAS_2228_MONOMER.
- H(+) + NADH(2-) + 3-phospho-hydroxypyruvate <=> 3-phospho-D-glycerate + NAD(+) in the intracellular. 3-Phospho-D-glycerate:NAD+ 2-oxidoreductase (EC 1.1.1.95), encoded by MetaCyc_GHAS_124_MONOMER.
- 3-phospho-D-glycerate <=> 2-phospho-D-glycerate in the intracellular. 2-Phospho-D-glycerate 2,3-phosphomutase (EC 5.4.2.1, 5.4.2.4), encoded by Dsui_1264 or Dsui_2175 or Dsui_2994 or MetaCyc_GHAS_2175_MONOMER.
- NH4(+) + 2-oxobutanoate <=> L-threonine zwitterion in the intracellular. L-threonine ammonia-lyase (2-oxobutanoate-forming) (EC 4.3.1.19), encoded by Dsui_0728 or MetaCyc_GHAS_728_MONOMER.
- O-phosphonato-L-homoserine(2-) + H2O <=> L-threonine zwitterion + phosphate in the intracellular. O-phospho-L-homoserine phosphate-lyase (adding water;L-threonine-forming) (EC 4.2.3.1, 4.2.99.2), encoded by Dsui_2904 or MetaCyc_GHAS_2903_MONOMER.
- H2O + L-cystathionine dizwitterion <=> NH4(+) + 2-oxobutanoate + L-cysteine zwitterion in the intracellular. L-cystathionine cysteine-lyase (deaminating; 2-oxobutanoate-forming) (EC 4.4.1.1), encoded by Dsui_2042 or MetaCyc_GHAS_3207_MONOMER.
- NH4(+) + hydrogen peroxide + methylglyoxal <=> ammonioacetone + H2O + dioxygen in the intracellular. aminoacetone:oxygen oxidoreductase(deaminating) (EC 1.4.3.21, 1.4.3.4), no gene assigned.
- ATP + L-aspartate(1-) <=> 4-phosphonato-L-aspartic acid(2-) + ADP in the intracellular. ATP:L-aspartate 4-phosphotransferase (EC 2.7.2.4), encoded by Dsui_2134 or MetaCyc_GHAS_2134_MONOMER.
- 2-oxoglutarate + O-phospho-L-serine <=> 3-phospho-hydroxypyruvate + L-glutamate in the intracellular. 3-Phosphoserine:2-oxoglutarate aminotransferase (EC 2.6.1.52), encoded by Dsui_1939 or MetaCyc_GHAS_1939_MONOMER.